MEint2729 (celawson87/reverseEcology), a genome-scale metabolic model of an organism or community that the file does not name: subsystems with one or two reactions
The model file names no subsystems; reactions are grouped by the subsystem or pathway that their identifiers have in BiGG, VMH, KEGG or MetaCyc, so a group may be only a fragment of its pathway.

1. Butanoyl-CoA:(acceptor) 2,3-oxidoreductase, EC 1.3.1.44, 1.3.8.1
   NADH + H+ + Crotonyl-CoA -> NAD + Butyryl-CoA  (cytosol)
   Genes: MEint2729_CDS_1942 or MEint2729_CDS_3018 or MEint2729_CDS_3263 or MEint2729_CDS_1690 or MEint2729_CDS_3348 or MEint2729_CDS_2411 or MEint2729_CDS_2220 or MEint2729_CDS_2271 or MEint2729_CDS_2625 or MEint2729_CDS_3371 or MEint2729_CDS_1807 or MEint2729_CDS_2077 or MEint2729_CDS_1776
Subsystem: Lysine degradation

1. 1D-myo-Inositol 3-phosphate phosphahydrolase, EC 3.1.3.25
   H2O + Inositol 3-phosphate -> Phosphate + H+ + L-Inositol  (cytosol)
   Genes: MEint2729_CDS_2441
2. ATP:D-glucose 6-phosphotransferase, EC 2.7.1.1, 2.7.1.2
   ATP + D-Glucose <-> ADP + D-glucose-6-phosphate  (cytosol)
   Genes: MEint2729_CDS_2443
Subsystem: Streptomycin biosynthesis

1. 1-Deoxy-D-xylulose-5-phosphate pyruvate-lyase (carboxylating), EC 2.2.1.7
   Pyruvate + H+ + Glyceraldehyde3-phosphate -> CO2 + 1-deoxy-D-xylulose5-phosphate  (cytosol)
   Genes: MEint2729_CDS_2862
2. ATP:thiamin pyrophosphotransferase, EC 2.7.6.2
   ATP + Thiamin <-> AMP + TPP  (cytosol)
   Genes: MEint2729_CDS_3214
Subsystem: Thiamine metabolism

1. S Lactoylglutathione methylglyoxal lyase isomerizing, EC 4.4.1.5
   (R)-S-Lactoylglutathione <-> GSH + 2-Oxopropanal  (cytosol)
   Genes: MEint2729_CDS_2888
2. (S)-Lactate:ferricytochrome-c 2-oxidoreductase, EC 1.1.2.3
   2 Cytochrome c3+ + L-Lactate <-> Pyruvate + 2 H+ + 2 Cytochrome c2+  (cytosol)
   Genes: MEint2729_CDS_2463 or MEint2729_CDS_2863
Subsystem: Pyruvate metabolism

1. L-Alanine:3-oxopropanoate aminotransferase, EC 2.6.1.18
   L-Alanine + 3-Oxopropanoate <-> Pyruvate + beta-Alanine  (cytosol)
   Genes: MEint2729_CDS_2674
2. Pantoate beta alanine ligase AMP forming, EC 6.3.2.1
   ATP + beta-Alanine + Pantoate -> PPi + AMP + PAN  (cytosol)
   Genes: MEint2729_CDS_2796
Subsystem: beta-Alanine metabolism

1. Tetrahydrofolate:L-glutamate gamma-ligase (ADP-forming), EC 6.3.2.17
   ATP + L-Glutamate + Tetrahydrofolate -> ADP + Phosphate + H+ + THF-L-glutamate  (cytosol)
   Genes: MEint2729_CDS_2604 and MEint2729_CDS_2604
2. 7,8-dihydropteroate:L-glutamate ligase (ADP-forming), EC 6.3.2.12, 6.3.2.17
   ATP + L-Glutamate + Dihydropteroate -> ADP + Phosphate + H+ + Dihydrofolate  (cytosol)
   Genes: MEint2729_CDS_2604 and MEint2729_CDS_2604
Subsystem: Folate biosynthesis

1. ATP:selenide, water phosphotransferase, EC 2.7.9.3
   H2O + ATP + Selenide <-> Phosphate + AMP + 2 H+ + Selenophosphate  (cytosol)
   Genes: MEint2729_CDS_2141
Subsystem: Selenocompound metabolism

1. UDP-N-acetylmuramate:L-alanine ligase (ADP-forming), EC 6.3.2.8
   ATP + L-Alanine + UDP-MurNAc -> ADP + Phosphate + H+ + UDP-N-acetylmuramoyl-L-alanine  (cytosol)
   Genes: MEint2729_CDS_2424
2. UDP-N-acetylmuramoyl-L-alanine:D-glutamate ligase(ADP-forming), EC 6.3.2.9
   ATP + D-Glutamate + UDP-N-acetylmuramoyl-L-alanine -> ADP + Phosphate + H+ + UDP-N-acetylmuramoyl-L-alanyl-D-glutamate  (cytosol)
   Genes: MEint2729_CDS_2427
Subsystem: D-Glutamine and D-glutamate metabolism

1. L-Alanine racemase, EC 5.1.1.1
   L-Alanine <-> D-Alanine  (cytosol)
   Genes: MEint2729_CDS_1699
2. D-AlanineD-Alanine ligase (ADP-forming), EC 6.3.2.4
   ATP + 2 D-Alanine -> ADP + Phosphate + H+ + Ala-Ala  (cytosol)
   Genes: MEint2729_CDS_2815
Subsystem: D-Alanine metabolism

1. myo-Inositol 4-phosphate phosphahydrolase, EC 3.1.3.25
   H2O + Inositol 4-phosphate -> Phosphate + H+ + L-Inositol  (cytosol)
   Genes: MEint2729_CDS_2441
2. myo-Inositol 1-phosphate phosphahydrolase, EC 3.1.3.25
   H2O + Inositol 1-phosphate -> Phosphate + H+ + L-Inositol  (cytosol)
   Genes: MEint2729_CDS_2441
Subsystem: Inositol phosphate metabolism

1. Acylamide aminohydrolase, EC 3.5.1.4
   H2O + Benzamide -> NH3 + Benzoate  (cytosol)
   Genes: MEint2729_CDS_2086
Subsystem: Aminobenzoate degradation

1. Acetoacetate:CoA ligase (AMP-forming), EC 6.2.1.16
   ATP + CoA + H+ + Acetoacetate -> PPi + AMP + Acetoacetyl-CoA  (cytosol)
   Genes: (MEint2729_CDS_2095 or MEint2729_CDS_2623 or MEint2729_CDS_2023 or MEint2729_CDS_2382 or MEint2729_CDS_1867 or MEint2729_CDS_2654 or MEint2729_CDS_2133 or MEint2729_CDS_1848 or MEint2729_CDS_2566 or MEint2729_CDS_1422 or MEint2729_CDS_1830 or MEint2729_CDS_2385 or MEint2729_CDS_3154) and unknown gene
Subsystem: Butanoate metabolism

1. GGTT, EC 2.5.1.81
   Isopentenyldiphosphate + Geranylgeranyl diphosphate -> PPi + pendp  (cytosol)
   Genes: MEint2729_CDS_2760
Subsystem: ophiobolin F biosynthesis

1. membrane alanyl aminopeptidase, EC 3.4.11.1, 3.4.11.2, 3.4.11.23
   H2O + Cys-Gly <-> Glycine + L-Cysteine  (cytosol)
   Genes: MEint2729_CDS_2506 or MEint2729_CDS_1868 or MEint2729_CDS_2213 or MEint2729_CDS_2976
2. Glutathione:hydrogen-peroxide oxidoreductase, EC 1.11.1.9
   H2O2 + 2 GSH -> 2 H2O + Oxidized glutathione  (cytosol)
   Genes: MEint2729_CDS_3010
Subsystem: Glutathione metabolism

1. stearoyl-glycerol-3-phosphate O-acyltransferase, EC 2.3.1.15
   Glycerol-3-phosphate + strcoa -> CoA + 1-octadecanoyl-sn-glycerol 3-phosphate  (cytosol)
   Genes: (MEint2729_CDS_3103 or MEint2729_CDS_2910) and MEint2729_CDS_2262
Subsystem: superpathway of phospholipid biosynthesis I (bacteria)

1. D-Fructose 6-phosphate:D-glyceraldehyde-3-phosphate glycolaldehyde, EC 2.2.1.1
   D-fructose-6-phosphate + Glyceraldehyde3-phosphate <-> D-Xylulose5-phosphate + D-Erythrose4-phosphate  (cytosol)
   Genes: MEint2729_CDS_3286
2. Sedoheptulose 1,7-bisphosphate D-glyceraldehyde-3-phosphate-lyase, EC 4.1.2.-, 4.1.2.13
   Sedoheptulose 1,7-bisphosphate <-> Glycerone-phosphate + D-Erythrose4-phosphate  (cytosol)
   Genes: MEint2729_CDS_2048
Subsystem: Carbon fixation in photosynthetic organisms

1. Indole-3-acetamide amidohydrolase, EC 3.5.1.4
   H2O + Indole-3-acetamide -> NH3 + Indoleacetate  (cytosol)
   Genes: MEint2729_CDS_2086
2. 3-Hydroxy-L-kynurenine hydrolase, EC 3.7.1.3
   H2O + 3-Hydroxy-L-kynurenine -> L-Alanine + H+ + 3-Hydroxyanthranilate  (cytosol)
   Genes: MEint2729_CDS_2330
Subsystem: Tryptophan metabolism

1. GDPmannose 4,6-hydro-lyase, EC 4.2.1.47
   GDP-mannose -> H2O + GDP-4-dehydro-D-rhamnose  (cytosol)
   Genes: MEint2729_CDS_2354
2. D-Mannose 6-phosphate 1,6-phosphomutase, EC 5.4.2.8
   D-mannose-6-phosphate <-> D-Mannose1-phosphate  (cytosol)
   Genes: MEint2729_CDS_2364
Subsystem: Fructose and mannose metabolism

1. ATP synthase (four protons for one ATP), EC 3.6.3.14, 7.1.2.2
   ADP [cytosol] + Phosphate [cytosol] + 4 H+ [extracellular] <-> H2O [cytosol] + ATP [cytosol] + 3 H+ [cytosol]
   Genes: unknown genes and MEint2729_CDS_1761 and unknown gene and MEint2729_CDS_1764 and MEint2729_CDS_1763 and MEint2729_CDS_1762 and unknown gene and MEint2729_CDS_1765
Subsystem: ATP biosynthesis

1. fatty-acid--CoA ligase (octadecanoate), EC 6.2.1.3
   ATP + CoA + H+ + ocdca -> PPi + AMP + strcoa  (cytosol)
   Genes: MEint2729_CDS_2095 or MEint2729_CDS_2623 or MEint2729_CDS_2023 or MEint2729_CDS_2382 or MEint2729_CDS_1867 or MEint2729_CDS_2654 or MEint2729_CDS_2133 or MEint2729_CDS_1848 or MEint2729_CDS_2566 or MEint2729_CDS_1422 or MEint2729_CDS_1830 or MEint2729_CDS_2385 or MEint2729_CDS_3154
2. fatty-acid--CoA ligase (tetradecanoate), EC 6.2.1.3
   ATP + CoA + H+ + Myristic acid -> PPi + AMP + Myristoyl-CoA  (cytosol)
   Genes: MEint2729_CDS_2095 or MEint2729_CDS_2623 or MEint2729_CDS_2023 or MEint2729_CDS_2382 or MEint2729_CDS_1867 or MEint2729_CDS_2654 or MEint2729_CDS_2133 or MEint2729_CDS_1848 or MEint2729_CDS_2566 or MEint2729_CDS_1422 or MEint2729_CDS_1830 or MEint2729_CDS_2385 or MEint2729_CDS_3154
Subsystem: long-chain fatty acid activation

1. Carbonic acid hydro-lyase, EC 4.2.1.1
   H+ + H2CO3 <-> H2O + CO2  (cytosol)
   Genes: MEint2729_CDS_2073
Subsystem: Nitrogen metabolism

1. dihydoorotic acid dehydrogenase (quinone8), EC 1.3.3.1, 1.3.5.2
   S-Dihydroorotate + Ubiquinone-8 -> Orotate + Ubiquinol-8  (cytosol)
   Genes: unknown gene and MEint2729_CDS_2497
Subsystem: superpathway of histidine, purine, and pyrimidine biosynthesis

1. FMNH2-dependent monooxygenase (methanesulfonate), EC 1.14.14.34
   O2 + FMNH2 + methanesulfonate -> H2O + FMN + Formaldehyde + Sulfite  (cytosol)
   Genes: MEint2729_CDS_2866 or MEint2729_CDS_2466 or MEint2729_CDS_2752
Subsystem: Sulfur metabolism

1. (S)-3-Hydroxybutanoyl-CoA:NADP+ oxidoreductase, EC 1.1.1.157
   NADP + (S)-3-Hydroxybutyryl-CoA <-> NADPH + H+ + Acetoacetyl-CoA  (cytosol)
   Genes: MEint2729_CDS_2193
2. 4-Carboxymethylbut-3-en-4-olide enol-lactonohydrolase, EC 3.1.1.24
   H2O + 3-oxoadipate-enol-lactone -> H+ + 3-Oxoadipate  (cytosol)
   Genes: MEint2729_CDS_2804 or MEint2729_CDS_2763
Subsystem: Benzoate degradation

1. UTP:alpha-D-glucose-1-phosphate uridylyltransferase, EC 2.7.7.9
   UTP + Glucose-1-phosphate <-> PPi + UDP-glucose  (cytosol)
   Genes: MEint2729_CDS_1860
Subsystem: Pentose and glucuronate interconversions

1. succinate dehydrogenase (irreversible), EC 1.3.5.1, 1.3.99.1
   Succinate + Ubiquinone-8 <-> Fumarate + Ubiquinol-8  (cytosol)
   Genes: (MEint2729_CDS_2177 and MEint2729_CDS_2178) or MEint2729_CDS_2178
Subsystem: aerobic respiration I (cytochrome c)

1. UDP-N-acetylglucosamine:undecaprenylphosphate N-acetylglucosamine -1-phosphate transferase, EC 2.7.8.33
   UDP-N-acetylglucosamine + Undecaprenylphosphate <-> UMP + Undecaprenyl diphospho N-acetyl-glucosamine  (cytosol)
   Genes: MEint2729_CDS_1752
Subsystem: enterobacterial common antigen biosynthesis

1. Farnesyl diphosphate:Isopentenyl diphosphate farnesyl transferase, EC 2.5.1.-
   Isopentenyldiphosphate + Farnesyldiphosphate -> PPi + trans,trans,cis-Geranylgeranyl diphosphate  (cytosol)
   Genes: MEint2729_CDS_3081 or MEint2729_CDS_3080
Subsystem: rubber biosynthesis

1. Succinate:(acceptor) oxidoreductase, EC 1.3.99.1
   Fumarate + FADH2 -> FAD + Succinate  (cytosol)
   Genes: MEint2729_CDS_2177 and unknown gene and MEint2729_CDS_2178
Subsystem: Carbon fixation pathways in prokaryotes

1. Pyrophosphate phosphohydrolase, EC 3.6.1.1
   H2O + PPi -> 2 Phosphate + 2 H+  (cytosol)
   Genes: MEint2729_CDS_2316
Subsystem: (aminomethyl)phosphonate degradation

1. AMID5, EC 3.5.1.4
   H2O + Acrylamide -> NH3 + Acrylate  (cytosol)
   Genes: MEint2729_CDS_2086
Subsystem: Styrene degradation